Pathway: Metabolic pathways - Microcoleus vaginatus (part 7 of 7)
KEGG pathway mvag01100
Organism: Microcoleus vaginatus (Prokaryotes > Bacteria > Cyanobacteriota > Microcoleus)
The steps and any description are KEGG's general ones. This genome's genes are matched to them by orthology.

[Further reactions]
* 1,2-Diacyl-sn-glycerol <=> 3-D-Glucosyl-1,2-diacylglycerol. UDP-glucose + 1,2-Diacyl-sn-glycerol <=> UDP + 3-D-Glucosyl-1,2-diacylglycerol (R02689, EC 2.4.1.336). Catalysed by 1,2-diacylglycerol 3-beta-glucosyltransferase: D0A34_02575.
* 3-D-Glucosyl-1,2-diacylglycerol <=> 1,2-Diacyl-3-beta-D-galactosyl-sn-glycerol (R11080, EC 5.1.3.34). Catalysed by monoglucosyldiacylglycerol epimerase: D0A34_14200.
* N-Acetyl-D-glucosamine 6-phosphate <=> D-Glucosamine 6-phosphate. N-Acetyl-D-glucosamine 6-phosphate + H2O <=> D-Glucosamine 6-phosphate + Acetate (R02059, EC 3.5.1.25). Catalysed by N-acetylglucosamine-6-phosphate deacetylase: nagA (D0A34_13260).
* N-Acetyl-D-glucosamine 6-phosphate <=> N-Acetyl-D-mannosamine 6-phosphate (R02087, EC 5.1.3.9). Catalysed by N-acylglucosamine-6-phosphate 2-epimerase: D0A34_19900.
* N-Acetyl-D-glucosamine 6-phosphate <=> N-Acetylmuramic acid 6-phosphate. (R)-Lactate + N-Acetyl-D-glucosamine 6-phosphate <=> N-Acetylmuramic acid 6-phosphate + H2O (R08555, EC 4.2.1.126). Catalysed by N-acetylmuramic acid 6-phosphate etherase: murQ (D0A34_06525).
* 3-(Methylthio)propanoate <=> 1,2-Dihydroxy-5-(methylthio)pent-1-en-3-one. 1,2-Dihydroxy-5-(methylthio)pent-1-en-3-one + Oxygen <=> 3-(Methylthio)propanoate + Formate + CO (R07363, EC 1.13.11.53). Catalysed by 1,2-dihydroxy-3-keto-5-methylthiopentene dioxygenase: D0A34_00920, D0A34_11270.
* Phytic acid <=> D-myo-Inositol 1,2,4,5,6-pentakisphosphate. Phytic acid + H2O <=> D-myo-Inositol 1,2,4,5,6-pentakisphosphate + Orthophosphate (R03371, EC 3.1.3.8). Catalysed by 3-phytase: D0A34_16855.
* CDP-diacylglycerol <=> Phosphatidylglycerophosphate. CDP-diacylglycerol + sn-Glycerol 3-phosphate <=> CMP + Phosphatidylglycerophosphate (R01801, EC 2.7.8.5). Catalysed by CDP-diacylglycerol---glycerol-3-phosphate 3-phosphatidyltransferase: pgsA (D0A34_18240).
* D-Glucose 6-phosphate <=> D-Glucose. ATP + D-Glucose <=> ADP + D-Glucose 6-phosphate (R00299, EC 2.7.1.2). Catalysed by glucokinase: D0A34_07565; glucokinase: D0A34_08185.
* D-Glucose 6-phosphate <=> D-Fructose 6-phosphate (R00771, EC 5.3.1.9). Catalysed by glucose-6-phosphate isomerase: D0A34_01325.
* Lactosylceramide <=> Glucosylceramide. Lactosylceramide + H2O <=> Glucosylceramide + D-Galactose (R03355, EC 3.2.1.23). Catalysed by beta-galactosidase: D0A34_24570.
* Glutathione <=> Cys-Gly. Glutathione + H2O <=> Cys-Gly + L-Glutamate (R00494, EC 3.4.19.13). Catalysed by gamma-glutamyltranspeptidase / glutathione hydrolase: ggt (D0A34_23370).
* Cys-Gly <=> Glycine + L-Cysteine. Cys-Gly + H2O <=> L-Cysteine + Glycine (R00899, EC 3.4.11.1, 3.4.11.2). Catalysed by leucyl aminopeptidase: D0A34_14615; aminopeptidase N: D0A34_14305.
* Glutathione <=> (5-L-Glutamyl)-L-amino acid. Glutathione + L-Amino acid <=> Cys-Gly + (5-L-Glutamyl)-L-amino acid (R01262, EC 2.3.2.2). Catalysed by gamma-glutamyltranspeptidase / glutathione hydrolase: ggt.
* Glutathione <=> R-S-Glutathione. RX + Glutathione <=> Halide + R-S-Glutathione (R03522, EC 2.5.1.18). Catalysed by glutathione S-transferase: D0A34_01930, D0A34_04435, D0A34_05555, D0A34_05965, D0A34_06415, D0A34_08435, D0A34_22845.
* R-S-Glutathione <=> R-S-Cysteinylglycine. R-S-Glutathione + H2O <=> R-S-Cysteinylglycine + L-Glutamate (R03916, EC 2.3.2.2). Catalysed by gamma-glutamyltranspeptidase / glutathione hydrolase: ggt.
* R-S-Cysteinylglycine <=> S-Substituted L-cysteine. R-S-Cysteinylglycine + H2O <=> S-Substituted L-cysteine + Glycine (R04951, EC 3.4.11.1, 3.4.11.2). Catalysed by leucyl aminopeptidase: D0A34_14615; aminopeptidase N: D0A34_14305.
* Glutathione disulfide <=> Glutathione. 2 Glutathione + NADP+ <=> Glutathione disulfide + NADPH + H+ (R00115, EC 1.8.1.7). Catalysed by glutathione reductase (NADPH): gor (D0A34_04600).
* Glutathione disulfide <=> Glutathione. Hydrogen peroxide + 2 Glutathione <=> Glutathione disulfide + 2 H2O (R00274, EC 1.11.1.9). Catalysed by glutathione peroxidase: D0A34_12490.
* Glutathione disulfide <=> Glutathione. 2 Glutathione + ROOH <=> Glutathione disulfide + H2O + ROH (R12578, EC 1.11.1.27). Catalysed by glutathione-dependent peroxiredoxin: D0A34_22585.
* 4-Hydroxy-2-oxoglutarate <=> Glyoxylate. 4-Hydroxy-2-oxoglutarate <=> Pyruvate + Glyoxylate (R00470, EC 4.1.3.42). Catalysed by 2-dehydro-3-deoxyphosphogluconate aldolase / (4S)-4-hydroxy-2-oxoglutarate aldolase: D0A34_02785.
* L-Asparagine <=> L-Aspartate. L-Asparagine + H2O <=> L-Aspartate + Ammonia (R00485, EC 3.5.1.1). Catalysed by L-asparaginase: D0A34_02375; L-asparaginase / beta-aspartyl-peptidase: D0A34_12795, D0A34_25210.
* Formamide <=> Ammonia. Formamide + H2O <=> Formate + Ammonia (R00524, EC 3.5.1.49). Catalysed by formamidase: D0A34_24215.
* L-Asparagine <=> L-Aspartate. ATP + L-Aspartate + L-Glutamine + H2O <=> AMP + Diphosphate + L-Asparagine + L-Glutamate (R00578, EC 6.3.5.4). Catalysed by asparagine synthase (glutamine-hydrolysing): D0A34_07740.
* ITP <=> IMP. ITP + H2O <=> IMP + Diphosphate (R00720, EC 3.6.1.66). Catalysed by XTP/dITP diphosphohydrolase: rdgB.
* ITP <=> IDP. ATP + IDP <=> ADP + ITP (R00722, EC 2.7.4.6). Catalysed by nucleoside-diphosphate kinase: D0A34_07345.
* Ethanol <=> Acetaldehyde. Ethanol + NADP+ <=> Acetaldehyde + NADPH + H+ (R00746, EC 1.1.1.2). Catalysed by alcohol dehydrogenase (NADP+): D0A34_15645.
* Ethanol <=> Acetaldehyde. Ethanol + NAD+ <=> Acetaldehyde + NADH + H+ (R00754, EC 1.1.1.1). Catalysed by S-(hydroxymethyl)glutathione dehydrogenase / alcohol dehydrogenase: D0A34_03505.
* Mannitol <=> D-Fructose. Mannitol + NAD+ <=> D-Fructose + NADH + H+ (R00868, EC 1.1.1.67). Catalysed by mannitol 2-dehydrogenase: D0A34_27015, D0A34_27025.
* Dolichyl phosphate D-mannose <=> GDP-mannose + Dolichyl phosphate. GDP-mannose + Dolichyl phosphate <=> GDP + Dolichyl phosphate D-mannose (R01009, EC 2.4.1.83). Catalysed by dolichol-phosphate mannosyltransferase: D0A34_20035, D0A34_22235, D0A34_26060.
* D-Ribose <=> D-Ribose 5-phosphate. ATP + D-Ribose <=> ADP + D-Ribose 5-phosphate (R01051, EC 2.7.1.15). Catalysed by ribokinase: rbsK (D0A34_23220).
* ADP-ribose <=> D-Ribose 5-phosphate. ADP-ribose + H2O <=> AMP + D-Ribose 5-phosphate (R01054, EC 3.6.1.13, 3.6.1.-). Catalysed by ADP-ribose diphosphatase: D0A34_11030, D0A34_23815.
* Acyl-[acyl-carrier protein] <=> trans-2,3-Dehydroacyl-[acyl-carrier protein]. Acyl-[acyl-carrier protein] + NADP+ <=> trans-2,3-Dehydroacyl-[acyl-carrier protein] + NADPH + H+ (R01404, EC 1.3.1.10). Catalysed by enoyl-[acyl-carrier protein] reductase I: fabI.
* 5-Methylcytosine <=> Thymine. 5-Methylcytosine + H2O <=> Thymine + Ammonia (R01411, EC 3.5.4.1). Catalysed by cytosine/creatinine deaminase: D0A34_17560, D0A34_24020.
* Cob(I)alamin <=> Cobamide coenzyme. ATP + Cob(I)alamin <=> Triphosphate + Cobamide coenzyme (R01492, EC 2.5.1.17). Catalysed by cob(I)alamin adenosyltransferase: D0A34_25985; cob(I)alamin adenosyltransferase: D0A34_15500, cobO.
* Deoxycytidine <=> dCMP. dCMP + H2O <=> Deoxycytidine + Orthophosphate (R01664, EC 3.1.3.5). Catalysed by 5'/3'-nucleotidase: surE.
* Pyridoxal <=> Pyridoxine. Pyridoxine + NADP+ <=> Pyridoxal + NADPH + H+ (R01708, EC 1.1.1.65). Catalysed by pyridoxine 4-dehydrogenase: D0A34_19665.
* Pyridoxal <=> Pyridoxamine. Pyridoxamine + H2O + Oxygen <=> Pyridoxal + Ammonia + Hydrogen peroxide (R01710, EC 1.4.3.5). Catalysed by pyridoxamine 5'-phosphate oxidase: D0A34_26425.
* Pyridoxal <=> Pyridoxine. Pyridoxine + Oxygen <=> Pyridoxal + Hydrogen peroxide (R01711, EC 1.4.3.5). Catalysed by pyridoxamine 5'-phosphate oxidase: D0A34_26425.
* (R)-S-Lactoylglutathione <=> (R)-Lactate. (R)-S-Lactoylglutathione + H2O <=> Glutathione + (R)-Lactate (R01736, EC 3.1.2.6). Catalysed by hydroxyacylglutathione hydrolase: gloB (D0A34_02020).
* Imidazole-4-acetaldehyde <=> Imidazole-4-acetate. Imidazole-4-acetaldehyde + NAD+ + H2O <=> Imidazole-4-acetate + NADH + H+ (R04065, EC 1.2.1.3). Catalysed by aldehyde dehydrogenase (NAD+): D0A34_26610.
* N-Methylhistamine <=> Methylimidazole acetaldehyde. N-Methylhistamine + H2O + Oxygen <=> Methylimidazole acetaldehyde + Ammonia + Hydrogen peroxide (R04674, EC 1.4.3.4). Catalysed by monoamine oxidase: D0A34_15360.
* Nicotinamide-beta-riboside <=> Nicotinamide D-ribonucleotide. Nicotinamide D-ribonucleotide + H2O <=> Nicotinamide-beta-riboside + Orthophosphate (R02323, EC 3.1.3.5). Catalysed by 5'/3'-nucleotidase: surE.
* Nicotinamide D-ribonucleotide <=> NAD+. ATP + Nicotinamide D-ribonucleotide <=> Diphosphate + NAD+ (R00137, EC 2.7.7.18). Catalysed by nicotinate-nucleotide adenylyltransferase: nadD, D0A34_24135.
* Bilirubin <=> Biliverdin. Bilirubin + NAD+ <=> Biliverdin + NADH + H+ (R02391, EC 1.3.1.24). Catalysed by biliverdin reductase: D0A34_04130.
* Bilirubin <=> Biliverdin. Bilirubin + NADP+ <=> Biliverdin + NADPH + H+ (R02393, EC 1.3.1.24). Catalysed by biliverdin reductase: D0A34_04130.
* Deoxyuridine <=> dUMP. dUMP + H2O <=> Deoxyuridine + Orthophosphate (R02102, EC 3.1.3.5). Catalysed by 5'/3'-nucleotidase: surE.
* (R)-S-Lactoylglutathione <=> Methylglyoxal. (R)-S-Lactoylglutathione <=> Glutathione + Methylglyoxal (R02530, EC 4.4.1.5). Catalysed by lactoylglutathione lyase: gloA (D0A34_01595).
* beta-D-Fructose 6-phosphate <=> alpha-D-Glucose 6-phosphate. alpha-D-Glucose 6-phosphate <=> beta-D-Fructose 6-phosphate (R02740, EC 5.3.1.9). Catalysed by glucose-6-phosphate isomerase: D0A34_01325.
* 2-Deoxy-D-ribose 5-phosphate <=> D-Glyceraldehyde 3-phosphate. 2-Deoxy-D-ribose 5-phosphate <=> D-Glyceraldehyde 3-phosphate + Acetaldehyde (R01066, EC 4.1.2.4). Catalysed by deoxyribose-phosphate aldolase: deoC (D0A34_05095).
* 2-Deoxy-D-ribose 5-phosphate <=> Deoxyribose. 2-Deoxy-D-ribose 5-phosphate + ADP <=> Deoxyribose + ATP (R02750, EC 2.7.1.15). Catalysed by ribokinase: rbsK.
* 3-Oxoacyl-[acyl-carrier protein] <=> (3R)-3-Hydroxyacyl-[acyl-carrier protein]. (3R)-3-Hydroxyacyl-[acyl-carrier protein] + NADP+ <=> 3-Oxoacyl-[acyl-carrier protein] + NADPH + H+ (R02767, EC 1.1.1.100). Catalysed by 3-oxoacyl-[acyl-carrier protein] reductase: fabG, D0A34_06195, D0A34_26855.
* (3R)-3-Hydroxyacyl-[acyl-carrier protein] <=> trans-2,3-Dehydroacyl-[acyl-carrier protein]. (3R)-3-Hydroxyacyl-[acyl-carrier protein] <=> trans-2,3-Dehydroacyl-[acyl-carrier protein] + H2O (R10208, EC 4.2.1.59). Catalysed by 3-hydroxyacyl-[acyl-carrier-protein] dehydratase: fabZ.
* UDP-N-acetylmuramoyl-L-alanine <=> UDP-N-acetylmuramoyl-L-alanyl-D-glutamate. ATP + UDP-N-acetylmuramoyl-L-alanine + D-Glutamate <=> ADP + Orthophosphate + UDP-N-acetylmuramoyl-L-alanyl-D-glutamate (R02783, EC 6.3.2.9). Catalysed by UDP-N-acetylmuramoylalanine--D-glutamate ligase: D0A34_05575.
* UDP-N-acetylmuramoyl-L-alanyl-gamma-D-glutamyl-L-lysine <=> UDPMurNAc(oyl-L-Ala-D-gamma-Glu-L-Lys-D-Ala-D-Ala). ATP + UDP-N-acetylmuramoyl-L-alanyl-gamma-D-glutamyl-L-lysine + D-Alanyl-D-alanine <=> ADP + Orthophosphate + UDPMurNAc(oyl-L-Ala-D-gamma-Glu-L-Lys-D-Ala-D-Ala) (R04573, EC 6.3.2.10). Catalysed by UDP-N-acetylmuramoyl-tripeptide--D-alanyl-D-alanine ligase: murF.
* UDPMurNAc(oyl-L-Ala-D-gamma-Glu-L-Lys-D-Ala-D-Ala) <=> MurAc(oyl-L-Ala-D-gamma-Glu-L-Lys-D-Ala-D-Ala)-diphospho-undecaprenol. UDPMurNAc(oyl-L-Ala-D-gamma-Glu-L-Lys-D-Ala-D-Ala) + di-trans,poly-cis-Undecaprenyl phosphate <=> UMP + MurAc(oyl-L-Ala-D-gamma-Glu-L-Lys-D-Ala-D-Ala)-diphospho-undecaprenol (R05629, EC 2.7.8.13). Catalysed by phospho-N-acetylmuramoyl-pentapeptide-transferase: D0A34_14045.
* MurAc(oyl-L-Ala-D-gamma-Glu-L-Lys-D-Ala-D-Ala)-diphospho-undecaprenol <=> Undecaprenyl-diphospho-N-acetylmuramoyl-(N-acetylglucosamine)-L-alanyl-gamma-D-glutamyl-L-lysyl-D-alanyl-D-alanine. MurAc(oyl-L-Ala-D-gamma-Glu-L-Lys-D-Ala-D-Ala)-diphospho-undecaprenol + UDP-N-acetyl-alpha-D-glucosamine <=> Undecaprenyl-diphospho-N-acetylmuramoyl-(N-acetylglucosamine)-L-alanyl-gamma-D-glutamyl-L-lysyl-D-alanyl-D-alanine + UDP (R05662, EC 2.4.1.227). Catalysed by UDP-N-acetylglucosamine--N-acetylmuramyl-(pentapeptide) pyrophosphoryl-undecaprenol N-acetylglucosamine transferase: murG.
* XTP <=> Xanthosine 5'-phosphate. XTP + H2O <=> Xanthosine 5'-phosphate + Diphosphate (R02720, EC 3.6.1.66). Catalysed by XTP/dITP diphosphohydrolase: rdgB.
* 5-Hydroxyindoleacetaldehyde <=> Serotonin. Serotonin + H2O + Oxygen <=> 5-Hydroxyindoleacetaldehyde + Ammonia + Hydrogen peroxide (R02908, EC 1.4.3.4). Catalysed by monoamine oxidase: D0A34_15360.
* Pantetheine <=> Pantetheine 4'-phosphate. ATP + Pantetheine <=> ADP + Pantetheine 4'-phosphate (R02971, EC 2.7.1.33). Catalysed by type III pantothenate kinase: D0A34_18205.
* N-Formyl-L-aspartate <=> L-Aspartate. N-Formyl-L-aspartate + H2O <=> Formate + L-Aspartate (R00526, EC 3.5.1.15). Catalysed by aspartoacylase: D0A34_24170, D0A34_25100.
* UDP-N-acetylmuramoyl-L-alanine <=> UDP-N-acetylmuramate. ATP + UDP-N-acetylmuramate + L-Alanine <=> ADP + Orthophosphate + UDP-N-acetylmuramoyl-L-alanine (R03193, EC 6.3.2.8). Catalysed by UDP-N-acetylmuramate--alanine ligase: D0A34_01295.
* 4-Trimethylammoniobutanal <=> 4-Trimethylammoniobutanoate. 4-Trimethylammoniobutanal + NAD+ + H2O <=> 4-Trimethylammoniobutanoate + NADH + H+ (R03283, EC 1.2.1.3). Catalysed by aldehyde dehydrogenase (NAD+): D0A34_26610.
* 3'-AMP <=> Adenosine. 3'-AMP + H2O <=> Adenosine + Orthophosphate (R01562, EC 3.1.3.6). Catalysed by 5'/3'-nucleotidase: surE.
* 3'-UMP <=> Uridine. 3'-UMP + H2O <=> Uridine + Orthophosphate (R01877, EC 3.1.3.6). Catalysed by 5'/3'-nucleotidase: surE.
* Cyanate <=> Carbamate. Cyanate + H+ + HCO3- <=> CO2 + Carbamate (R03546, EC 4.2.1.104). Catalysed by cyanate lyase: cynS (D0A34_12520).
* Carbamate <=> Carbamoyl phosphate. ATP + Carbamate <=> ADP + Carbamoyl phosphate (R01395, EC 6.3.5.5). Catalysed by carbamoyl-phosphate synthase large subunit: D0A34_08215; carbamoyl-phosphate synthase small subunit: D0A34_18085.
* L-Selenocysteine <=> L-Alanine + Hydrogen selenide. L-Selenocysteine + Reduced acceptor <=> Hydrogen selenide + L-Alanine + Acceptor (R03599, EC 4.4.1.16). Catalysed by cysteine desulfurase / selenocysteine lyase: sufS (D0A34_19270).
* Aminoacetone <=> Methylglyoxal. Aminoacetone + H2O + Oxygen <=> Methylglyoxal + Ammonia + Hydrogen peroxide (R02529, EC 1.4.3.4). Catalysed by monoamine oxidase: D0A34_15360.
* Glutaminyl-tRNA <=> L-Glutamyl-tRNA(Gln). Glutaminyl-tRNA + L-Glutamate + Orthophosphate + ADP <=> L-Glutamyl-tRNA(Gln) + L-Glutamine + ATP + H2O (R03905, EC 6.3.5.7). Catalysed by aspartyl-tRNA(Asn)/glutamyl-tRNA(Gln) amidotransferase subunit A: D0A34_17585, gatA (D0A34_18040); aspartyl-tRNA(Asn)/glutamyl-tRNA(Gln) amidotransferase subunit B: gatB (D0A34_08465); aspartyl-tRNA(Asn)/glutamyl-tRNA(Gln) amidotransferase subunit C: gatC (D0A34_00525).
* 3'-CMP <=> Cytidine. 3'-CMP + H2O <=> Cytidine + Orthophosphate (R02370, EC 3.1.3.6). Catalysed by 5'/3'-nucleotidase: surE.
* 5-Hydroxyindoleacetaldehyde <=> 5-Hydroxyindoleacetate. 5-Hydroxyindoleacetaldehyde + NAD+ + H2O <=> 5-Hydroxyindoleacetate + H+ + NADH (R04903, EC 1.2.1.3). Catalysed by aldehyde dehydrogenase (NAD+): D0A34_26610.
* 5-Hydroxykynurenamine <=> 4,6-Dihydroxyquinoline. 5-Hydroxykynurenamine + H2O + Oxygen <=> 4,6-Dihydroxyquinoline + Ammonia + Hydrogen peroxide + H2O (R04908, EC 1.4.3.4). Catalysed by monoamine oxidase: D0A34_15360.
* Selenohomocysteine <=> L-Selenomethionine. Selenohomocysteine + 5-Methyltetrahydropteroyltri-L-glutamate <=> L-Selenomethionine + Tetrahydropteroyltri-L-glutamate (R09365, EC 2.1.1.13). Catalysed by 5-methyltetrahydrofolate--homocysteine methyltransferase: metH.
* L-Selenomethionine <=> Selenomethionyl-tRNA(Met). ATP + L-Selenomethionine + tRNA(Met) <=> AMP + Diphosphate + Selenomethionyl-tRNA(Met) (R04773, EC 6.1.1.10). Catalysed by methionyl-tRNA synthetase: D0A34_10090.
* Guanosine 3'-phosphate <=> Guanosine. Guanosine 3'-phosphate + H2O <=> Guanosine + Orthophosphate (R02148, EC 3.1.3.6). Catalysed by 5'/3'-nucleotidase: surE.
* trans-3-Chloroacrylic acid <=> trans-3-Chloroallyl aldehyde. trans-3-Chloroallyl aldehyde + H2O <=> trans-3-Chloroacrylic acid + 2 H+ (R05237, EC 1.2.1.3). Catalysed by aldehyde dehydrogenase (NAD+): D0A34_26610.
* trans-3-Chloroallyl aldehyde <=> trans-3-Chloro-2-propene-1-ol. trans-3-Chloro-2-propene-1-ol + NAD+ <=> trans-3-Chloroallyl aldehyde + NADH + H+ (R05233, EC 1.1.1.1). Catalysed by S-(hydroxymethyl)glutathione dehydrogenase / alcohol dehydrogenase: D0A34_03505.
* cis-3-Chloroacrylic acid <=> cis-3-Chloroallyl aldehyde. cis-3-Chloroallyl aldehyde + H2O <=> cis-3-Chloroacrylic acid + 2 H+ (R05238, EC 1.2.1.3). Catalysed by aldehyde dehydrogenase (NAD+): D0A34_26610.
* cis-3-Chloroallyl aldehyde <=> cis-3-Chloro-2-propene-1-ol. cis-3-Chloro-2-propene-1-ol + NAD+ <=> cis-3-Chloroallyl aldehyde + NADH + H+ (R05234, EC 1.1.1.1). Catalysed by S-(hydroxymethyl)glutathione dehydrogenase / alcohol dehydrogenase: D0A34_03505.
* Chloroacetic acid <=> Chloroacetaldehyde. Chloroacetaldehyde + NAD+ + H2O <=> Chloroacetic acid + NADH + H+ (R05286, EC 1.2.1.3). Catalysed by aldehyde dehydrogenase (NAD+): D0A34_26610.
* cis-2-Chloro-4-carboxymethylenebut-2-en-1,4-olide <=> 2-Chloromaleylacetate. cis-2-Chloro-4-carboxymethylenebut-2-en-1,4-olide + H2O <=> 2-Chloromaleylacetate (R05511, EC 3.1.1.45). Catalysed by carboxymethylenebutenolidase: D0A34_11355, D0A34_27270.
* Cobalt-precorrin 3 <=> Cobalt-precorrin 4. Cobalt-precorrin 3 + S-Adenosyl-L-methionine <=> Cobalt-precorrin 4 + S-Adenosyl-L-homocysteine (R05809, EC 2.1.1.131). Catalysed by cobalt-precorrin 5A hydrolase / cobalt-factor III methyltransferase / precorrin-3B C17-methyltransferase: cobJ.
* L-Allothreonine <=> Glycine. L-Allothreonine <=> Glycine + Acetaldehyde (R06171, EC 4.1.2.48). Catalysed by threonine aldolase: D0A34_03185.
* 15(S)-HPETE <=> Arachidonate. Arachidonate + Oxygen <=> 15(S)-HPETE (R01593, EC 1.13.11.33). Catalysed by arachidonate 15-lipoxygenase: D0A34_00765.
* (R)-Lipoate <=> Lipoyl-AMP. ATP + (R)-Lipoate <=> Diphosphate + Lipoyl-AMP (R07770, EC 6.3.1.20). Catalysed by lipoate---protein ligase: D0A34_05705.
* 4-Fluoromuconolactone <=> 2-Maleylacetate. 4-Fluoromuconolactone + H2O <=> 2-Maleylacetate + Hydrofluoric acid (R08121, EC 3.1.1.45). Catalysed by carboxymethylenebutenolidase: D0A34_11355, D0A34_27270.
* Chlorophyll b <=> Chlorophyllide b. Chlorophyllide b + Phytyl diphosphate <=> Chlorophyll b + Diphosphate (R09067, EC 2.5.1.62). Catalysed by chlorophyll/bacteriochlorophyll a synthase: chlG.
* Linamarin <=> Acetone cyanohydrin. Linamarin + H2O <=> Acetone cyanohydrin + beta-D-Glucose (R10040, EC 3.2.1.21). Catalysed by beta-glucosidase: D0A34_00130.
* L-Allothreonine <=> L-2-Amino-3-oxobutanoic acid. L-Allothreonine + NADP+ <=> L-2-Amino-3-oxobutanoic acid + NADPH + H+ (R10851, EC 1.1.1.381). Catalysed by 3-hydroxy acid dehydrogenase / malonic semialdehyde reductase: D0A34_05210.
* (S)-2-Aminobutanoate <=> 2-Oxobutanoate. (S)-2-Aminobutanoate + 2-Oxoglutarate <=> 2-Oxobutanoate + L-Glutamate (R10991, EC 2.6.1.42). Catalysed by branched-chain amino acid aminotransferase: D0A34_03515.
* gamma-L-Glutamyl-L-2-aminobutyrate <=> Ophthalmate. ATP + gamma-L-Glutamyl-L-2-aminobutyrate + Glycine <=> ADP + Orthophosphate + Ophthalmate (R10994, EC 6.3.2.3). Catalysed by glutathione synthase: gshB.
* (R)-Lipoate <=> Enzyme N6-(lipoyl)lysine. ATP + (R)-Lipoate + [Lipoyl-carrier protein]-L-lysine <=> Protein N6-(lipoyl)lysine + AMP + Diphosphate (R11143, EC 6.3.1.20). Catalysed by lipoate---protein ligase: D0A34_05705.
* Acyl-[acyl-carrier protein] <=> Acyl phosphate. Acyl-[acyl-carrier protein] + Orthophosphate <=> Acyl phosphate + Acyl-carrier protein (R12240, EC 2.3.1.274). Catalysed by phosphate acyltransferase: plsX (D0A34_09230).
* (R)-Lipoate <=> Lipoylprotein. ATP + (R)-Lipoate + Glycine cleavage system H <=> Lipoylprotein + AMP + Diphosphate (R12433, EC 6.3.1.20). Catalysed by lipoate---protein ligase: D0A34_05705.
* Dihydrolipoate <=> Dihydrolipoyl-AMP. ATP + Dihydrolipoate <=> Dihydrolipoyl-AMP + Diphosphate (R12434). Catalysed by lipoate---protein ligase: D0A34_05705.
* Daidzin <=> Daidzein. Daidzin + H2O <=> Daidzein + beta-D-Glucose (R13051, EC 3.2.1.21). Catalysed by beta-glucosidase: D0A34_00130.
* Acyl-[acyl-carrier protein] + Malonyl-[acyl-carrier protein] <=> 3-Oxoacyl-[acyl-carrier protein] + CO2 + Acyl-carrier protein (R02768, EC 2.3.1.179). Catalysed by 3-oxoacyl-[acyl-carrier-protein] synthase II: D0A34_09045, fabF.

[Other genes on the map]
* D0A34_19355: allophycocyanin [K02092]
* apcB (D0A34_19350): allophycocyanin subunit beta [K02093]
* D0A34_19345: photosystem I reaction center subunit XII [K02094]
* D0A34_26960: allophycocyanin [K02095]
* D0A34_15120: photosystem I reaction center subunit X [K02096]
* apcB (D0A34_27095): allophycocyanin subunit beta [K02097]
* D0A34_15050: F0F1 ATP synthase subunit A [K02108]
* D0A34_15035: F0F1 ATP synthase subunit B [K02109]
* D0A34_15040: F0F1 ATP synthase subunit B' [K02109]
* atpE (D0A34_15045): ATP synthase F0 subunit C [K02110]
* atpA (D0A34_15025): F0F1 ATP synthase subunit alpha [K02111; EC 7.1.2.2, 7.2.2.1]
* atpD (D0A34_16085): F0F1 ATP synthase subunit beta [K02112; EC 7.1.2.2, 7.2.2.1]
* D0A34_15030: F0F1 ATP synthase subunit delta [K02113]
* D0A34_16090: F0F1 ATP synthase subunit epsilon [K02114]
* D0A34_15020: F0F1 ATP synthase subunit gamma [K02115]
* ctaD (D0A34_16810): cytochrome c oxidase subunit I [K02274; EC 7.1.1.9]
* D0A34_16805: cytochrome c oxidase subunit II [K02275; EC 7.1.1.9]
* D0A34_16815: heme-copper oxidase subunit III [K02276; EC 7.1.1.9]
* cpcA (D0A34_14250): phycocyanin subunit alpha [K02284]
* D0A34_14245: phycocyanin subunit beta [K02285]
* D0A34_14255: photosystem I reaction center subunit XII [K02286]
* D0A34_14260: photosystem I reaction center subunit XII [K02286]
* D0A34_14265: CpcD phycobilisome linker protein [K02287]
* D0A34_14270: HEAT repeat domain-containing protein [K02288; EC 4.4.1.32]
* D0A34_14275: HEAT repeat domain-containing protein [K02289; EC 4.4.1.32]
* D0A34_19755: phycobilisome rod-core linker polypeptide CpcG [K02290]
* D0A34_14335: apocytochrome f [K02634]
* D0A34_06965: cytochrome b6 [K02635]
* D0A34_06970: cytochrome b6-f complex subunit IV [K02637]
* D0A34_01630: ferredoxin [K02639]
* D0A34_04125: ferredoxin [K02639]
* D0A34_08040: ferredoxin [K02639]
* D0A34_14985: ferredoxin [K02639]
* petG (D0A34_21690): cytochrome b6-f complex subunit PetG [K02640]
* D0A34_24710: ferredoxin-NADP reductase [K02641; EC 1.18.1.2]
* D0A34_21100: cytochrome B6 [K02643]
* D0A34_24745: Photosystem I reaction center subunit II [K02692]
* D0A34_11535: photosystem I reaction center subunit IV [K02693]
* D0A34_07695: Photosystem I reaction center subunit III [K02694]
* D0A34_06770: photosystem I reaction center subunit VIII [K02696]
* D0A34_07700: photosystem I reaction center subunit IX [K02697]
* psaK (D0A34_05725): photosystem I reaction center subunit PsaK [K02698]
* D0A34_21485: Photosystem I reaction center subunit PsaK [K02698]
* D0A34_06775: photosystem I reaction center protein subunit XI [K02699]
* D0A34_22365: hypothetical protein [K02699]
* D0A34_06925: photosystem I reaction center subunit XII [K02700]
* D0A34_11405: Photosystem I protein [K02702]
* psbB (D0A34_07650): photosystem II chlorophyll-binding protein CP47 [K02704]
* psbC (D0A34_09065): photosystem II 44 kDa subunit reaction center protein [K02705]
* D0A34_19570: cytochrome b559 subunit alpha [K02707]
* D0A34_19575: cytochrome b559 subunit beta [K02708]
* psbH (D0A34_09405): photosystem II reaction center protein PsbH [K02709]
* D0A34_06250: photosystem II reaction center protein I [K02710]
* D0A34_19585: photosystem II reaction center protein J [K02711]
* D0A34_01935: photosystem II reaction center protein K [K02712]
* D0A34_19580: photosystem II reaction center protein L [K02713]
* D0A34_13075: photosystem II reaction center protein M [K02714]
* D0A34_15685: Photosystem II manganese-stabilizing polypeptide [K02716]
* D0A34_04285: photosystem II oxygen evolving complex protein PsbP [K02717]
* D0A34_07655: photosystem II reaction center protein T [K02718]
* psbU (D0A34_04340): photosystem II complex extrinsic protein PsbU [K02719]
* D0A34_03845: photosystem II cytochrome PsbV2 [K02720]
* D0A34_03850: cytochrome c-550 [K02720]
* D0A34_18890: Photosystem II reaction center X protein [K02722]
* D0A34_06100: photosystem II protein Y [K02723]
* psbZ (D0A34_03010): photosystem II reaction center protein PsbZ [K02724]
* D0A34_12655: penicillin-binding protein 2 [K03587; EC 3.4.16.4]
* petN (D0A34_15530): cytochrome b6-f complex subunit PetN [K03689]
* D0A34_07285: penicillin-binding protein 1A [K05366; EC 2.4.99.28, 3.4.16.4]
* mrdA (D0A34_19910): penicillin-binding protein 2 [K05515; EC 3.4.16.4]
* mrdA (D0A34_26445): penicillin-binding protein 2 [K05515; EC 3.4.16.4]
* dacB (D0A34_06560): D-alanyl-D-alanine carboxypeptidase/D-alanyl-D-alanine-endopeptidase [K07259; EC 3.4.16.4, 3.4.21.-]
* D0A34_02660: D-alanyl-D-alanine carboxypeptidase family protein [K07260; EC 3.4.17.14]
* psb27 (D0A34_14225): photosystem II protein Psb27 [K08902]
* D0A34_16445: photosystem II reaction center protein Psb28 [K08903]
* D0A34_03840: cytochrome C6 [K08906]
* D0A34_19380: cytochrome C6 [K08906]

[Modules complete in this genome]
* Lysine biosynthesis, DAP aminotransferase pathway, aspartate => lysine (M00527)
* Valine/isoleucine biosynthesis, pyruvate => valine / 2-oxobutanoate => isoleucine (M00019)
* Cysteine biosynthesis, serine => cysteine (M00021)
* Tryptophan biosynthesis, chorismate => tryptophan (M00023)
* C10-C20 isoprenoid biosynthesis, bacteria (M00364)
* Ornithine biosynthesis, glutamate => ornithine (M00028)
* De novo purine biosynthesis, PRPP + glutamine => IMP (M00048)
* Adenine ribonucleotide biosynthesis, IMP => ADP,ATP (M00049)
* Guanine ribonucleotide biosynthesis, IMP => GDP,GTP (M00050)
* Pyrimidine ribonucleotide biosynthesis, UMP => UDP/UTP,CDP/CTP (M00052)
* beta-Oxidation, acyl-CoA synthesis (M00086)
* NAD(P)H:quinone oxidoreductase, chloroplasts and cyanobacteria (M00145)
* Citrate cycle, first carbon oxidation, oxaloacetate => 2-oxoglutarate (M00010)
* Glycolysis, core module involving three-carbon compounds (M00002)
* Pentose phosphate pathway (Pentose phosphate cycle) (M00004)
* PRPP biosynthesis, ribose-5P => PRPP (M00005)
* Pentose phosphate pathway, oxidative phase, glucose-6P => ribulose-5P (M00006)
* Glycolysis (Embden-Meyerhof pathway), glucose => pyruvate (M00001)
* NAD biosynthesis, aspartate => quinolinate => NAD (M00115)
* Pentose phosphate pathway, non-oxidative phase, fructose-6P => ribose-5P (M00007)
* Proline biosynthesis, glutamate => proline (M00015)
* Threonine biosynthesis, aspartate => homoserine => threonine (M00018)
* Coenzyme A biosynthesis, pantothenate => CoA (M00120)
* Heme biosynthesis, plants and bacteria, glutamate => heme (M00121)
* Biotin biosynthesis, pimeloyl-ACP/CoA => biotin (M00123)
* C5 isoprenoid biosynthesis, non-mevalonate pathway (M00096)
* Lycopene biosynthesis, geranylgeranyl-PP => lycopene (M00097)
* Assimilatory sulfate reduction, sulfate => H2S (M00176)
* Cytochrome c oxidase, prokaryotes (M00155)
* Glycine cleavage system (M00621)
* Assimilatory nitrate reduction, nitrate => ammonia (M00531)
* UDP-Gal biosynthesis, Gal => UDP-Gal (M00554)
* Trehalose biosynthesis, D-glucose-1P => trehalose (M00565)
* Isoleucine biosynthesis, threonine => 2-oxobutanoate => isoleucine (M00570)
* F-type ATPase, prokaryotes and chloroplasts (M00157)
* Leucine biosynthesis, 2-oxoisovalerate => 2-oxoisocaproate (M00432)
* Fatty acid biosynthesis, initiation (M00082)
* Fatty acid biosynthesis, elongation (M00083)
* Photosystem II (M00161)
* CAM (Crassulacean acid metabolism), dark (M00168)
* Pyruvate oxidation, pyruvate => acetyl-CoA (M00307)
* Photosystem I (M00163)
* Reductive pentose phosphate cycle (Calvin cycle) (M00165)
* Arginine biosynthesis, ornithine => arginine (M00844)
* dTDP-L-Rha biosynthesis, Glc-1P => dTDP-L-Rha (M00793)
* Glycogen biosynthesis, glucose-1P => glycogen/starch (M00854)
* Lipoic acid biosynthesis, plants and bacteria, octanoyl-ACP => dihydrolipoyl-E2/H (M00881)
* Molybdenum cofactor biosynthesis, GTP => molybdenum cofactor (M00880)
* Proline degradation, proline => glutamate (M00970)
* Phylloquinone biosynthesis, chorismate (+ phytyl-PP) => phylloquinol (M00932)
* UDP-GlcNAc biosynthesis, prokaryotes, Fru-6P => UDP-GlcNAc (M00909)
* UDP-MurNAc biosynthesis, Fru-6P => UDP-MurNAc (M00995)
* GDP-L-Fuc biosynthesis, GDP-Man => GDP-L-Fuc (M01016)
* PreQ1 biosynthesis, GTP => 7-Aminomethyl-7-deazaguanine (M00988)
* Ornithine-ammonia cycle (M00978)
* GDP-D-Rha4N biosynthesis, Fru-6P => GDP-D-Rha4N (M01006)
* UDP-Galf biosynthesis, UDP-Glc => UDP-Galf (M01004)
* Zeaxanthin biosynthesis, lycopene => beta-carotene => zeaxanthin (M01045)
* GDP-Man biosynthesis, Fru-6P => GDP-Man (M01000)

[Related pathways]
* Glycolysis / Gluconeogenesis; Citrate cycle (TCA cycle); Pentose phosphate pathway; Pentose and glucuronate interconversions; Fructose and mannose metabolism; Galactose metabolism; Ascorbate and aldarate metabolism; Fatty acid biosynthesis; Fatty acid degradation; Ubiquinone and other terpenoid-quinone biosynthesis; Oxidative phosphorylation; Photosynthesis; Photosynthesis - antenna proteins; Arginine biosynthesis; Purine metabolism; Pyrimidine metabolism; Alanine, aspartate and glutamate metabolism; Glycine, serine and threonine metabolism; Monobactam biosynthesis; Cysteine and methionine metabolism; Valine, leucine and isoleucine degradation; Valine, leucine and isoleucine biosynthesis; Lysine biosynthesis; Lysine degradation; Penicillin and cephalosporin biosynthesis; Arginine and proline metabolism; Carbapenem biosynthesis; Histidine metabolism; Tyrosine metabolism; Phenylalanine metabolism; Chlorocyclohexane and chlorobenzene degradation; Fluorobenzoate degradation; Tryptophan metabolism; Phenylalanine, tyrosine and tryptophan biosynthesis; Novobiocin biosynthesis; Phenazine biosynthesis; beta-Alanine metabolism; Taurine and hypotaurine metabolism; Selenocompound metabolism; Cyanoamino acid metabolism; D-Amino acid metabolism; Glutathione metabolism; Starch and sucrose metabolism; Other glycan degradation; Other types of O-glycan biosynthesis; Mannose type O-glycan biosynthesis; Amino sugar and nucleotide sugar metabolism; Streptomycin biosynthesis; Polyketide sugar unit biosynthesis; Acarbose and validamycin biosynthesis; Lipopolysaccharide biosynthesis; O-Antigen nucleotide sugar biosynthesis; O-Antigen repeat unit biosynthesis; Exopolysaccharide biosynthesis; Peptidoglycan biosynthesis; Teichoic acid biosynthesis; Glycerolipid metabolism; Inositol phosphate metabolism; Glycerophospholipid metabolism; Sphingolipid metabolism; Pyruvate metabolism; Toluene degradation; Chloroalkane and chloroalkene degradation; Naphthalene degradation; Aminobenzoate degradation; Glyoxylate and dicarboxylate metabolism; Nitrotoluene degradation; Propanoate metabolism; Styrene degradation; Butanoate metabolism; C5-Branched dibasic acid metabolism; One carbon pool by folate; Methane metabolism; Carbon fixation by Calvin cycle; Other carbon fixation pathways; Thiamine metabolism; Riboflavin metabolism; Vitamin B6 metabolism; Nicotinate and nicotinamide metabolism; Pantothenate and CoA biosynthesis; Biotin metabolism; Lipoic acid metabolism; Folate biosynthesis; Atrazine degradation; Porphyrin metabolism; Terpenoid backbone biosynthesis; Carotenoid biosynthesis; Nitrogen metabolism; Sulfur metabolism; Degradation of flavonoids; Biosynthesis of various plant secondary metabolites; Biosynthesis of siderophore group nonribosomal peptides
